One subsystem of Flavobacterium_sp_S21_bc17_testmultiplegenomes (TheMEMOLab/SalmonMicrobialGenomeAtlas_SMGA), a genome-scale metabolic model of an organism or community that the file does not name: 15 reactions and 22 genes.
The model file names no subsystems; reactions are grouped by the subsystem or pathway that their identifiers have in BiGG, VMH, KEGG or MetaCyc, so a group may be only a fragment of its pathway.

- H2O + GTP => Formamidopyrimidine nucleoside triphosphate in the cytosol. GTP 8 9 hydrolase (EC 3.5.4.16), encoded by Flavobacterium_sp._S21_bc17__testmultiplegenomes.RAST.CDS.812 or Flavobacterium_sp._S21_bc17__testmultiplegenomes.RAST.CDS.738 or Flavobacterium_sp._S21_bc17__testmultiplegenomes.RAST.CDS.1157.
- H2O + Formamidopyrimidine nucleoside triphosphate <=> H+ + Formate + 2,5-Diaminopyrimidine nucleoside triphosphate in the cytosol. formamidopyrimidine nucleoside triphosphate amidohydrolase (EC 3.5.4.16), encoded by Flavobacterium_sp._S21_bc17__testmultiplegenomes.RAST.CDS.1157 or Flavobacterium_sp._S21_bc17__testmultiplegenomes.RAST.CDS.812 or Flavobacterium_sp._S21_bc17__testmultiplegenomes.RAST.CDS.738.
- 2,5-Diaminopyrimidine nucleoside triphosphate <=> 2,5-Diamino-6-(5-triphosphoryl-3,4-trihydroxy-2-oxopentyl)- amino-4-oxopyrimidine in the cytosol. 2 5 Diaminopyrimidine nucleoside triphosphate mutase (EC 3.5.4.16), encoded by Flavobacterium_sp._S21_bc17__testmultiplegenomes.RAST.CDS.1157 or Flavobacterium_sp._S21_bc17__testmultiplegenomes.RAST.CDS.812 or Flavobacterium_sp._S21_bc17__testmultiplegenomes.RAST.CDS.738.
- 2,5-Diamino-6-(5-triphosphoryl-3,4-trihydroxy-2-oxopentyl)- amino-4-oxopyrimidine => H2O + 2-Amino-4-hydroxy-6-(erythro-1,2,3-trihydroxypropyl)dihydropteridine triphosphate in the cytosol. 2 Amino 4 hydroxy 6 erythro 1 2 3 trihydroxypropyl dihydropteridine triphosphate hydrolase (EC 3.5.4.16), encoded by Flavobacterium_sp._S21_bc17__testmultiplegenomes.RAST.CDS.637 or (Flavobacterium_sp._S21_bc17__testmultiplegenomes.RAST.CDS.812 or Flavobacterium_sp._S21_bc17__testmultiplegenomes.RAST.CDS.738 or Flavobacterium_sp._S21_bc17__testmultiplegenomes.RAST.CDS.1157).
- 2-Amino-4-hydroxy-6-(erythro-1,2,3-trihydroxypropyl)dihydropteridine triphosphate <=> Inorganic triphosphate + 6-Pyruvoyl-5,6,7,8-tetrahydropterin in the cytosol. 2 amino 4 hydroxy 6 erythro 1 2 3 trihydroxypropyl dihydropteridine triphosphate lyase (EC 4.2.3.12), encoded by Flavobacterium_sp._S21_bc17__testmultiplegenomes.RAST.CDS.570.
- 3 H2O + 2-Amino-4-hydroxy-6-(erythro-1,2,3-trihydroxypropyl)dihydropteridine triphosphate => 3 H+ + 3 Phosphate + Dihydroneopterin in the cytosol. 2 Amino 4 hydroxy 6 erythro 1 2 3 trihydroxypropyl dihydropteridine triphosphate phosphohydrolase alkaline optimum (EC 3.1.3.1), encoded by Flavobacterium_sp._S21_bc17__testmultiplegenomes.RAST.CDS.1657 or Flavobacterium_sp._S21_bc17__testmultiplegenomes.RAST.CDS.903 or Flavobacterium_sp._S21_bc17__testmultiplegenomes.RAST.CDS.1266 or Flavobacterium_sp._S21_bc17__testmultiplegenomes.RAST.CDS.1156 or Flavobacterium_sp._S21_bc17__testmultiplegenomes.RAST.CDS.616.
- Dihydroneopterin <=> 6-hydroxymethyl dihydropterin + Glycolaldehyde in the cytosol. 2 amino 4 hydroxy 6 D erythro 1 2 3 trihydroxypropyl 7 8 dihydropteridine glycolaldehyde lyase (EC 4.1.2.25), encoded by Flavobacterium_sp._S21_bc17__testmultiplegenomes.RAST.CDS.3713.
- 4-Aminobenzoate + 6-hydroxymethyl dihydropterin <=> H2O + Dihydropteroate in the cytosol. 2 amino 4 hydroxy 6 hydroxymethyl 7 8 dihydropteridine 4 aminobenzoate 2 amino 4 hydroxydihydropteridine 6 methenyltransferase (EC 2.5.1.15), encoded by Flavobacterium_sp._S21_bc17__testmultiplegenomes.RAST.CDS.2478 or Flavobacterium_sp._S21_bc17__testmultiplegenomes.RAST.CDS.3199.
- ATP + L-Glutamate + Dihydropteroate => H+ + ADP + Phosphate + 7,8-Dihydrofolate in the cytosol. 7 8 dihydropteroate L glutamate ligase ADP forming (EC 6.3.2.12, 6.3.2.17), encoded by Flavobacterium_sp._S21_bc17__testmultiplegenomes.RAST.CDS.340 and Flavobacterium_sp._S21_bc17__testmultiplegenomes.RAST.CDS.340.
- ATP + 6-hydroxymethyl dihydropterin => H+ + AMP + 6-hydroxymethyl-dihydropterin pyrophosphate in the cytosol. ATP 2 amino 4 hydroxy 6 hydroxymethyl 7 8 dihydropteridine 6 pyrophosphotransferase (EC 2.7.6.3), encoded by Flavobacterium_sp._S21_bc17__testmultiplegenomes.RAST.CDS.3199.
- 4-Aminobenzoate + 6-hydroxymethyl-dihydropterin pyrophosphate => H+ + Diphosphate + Dihydropteroate in the cytosol. 2 amino 4 hydroxy 6 hydroxymethyl 7 8 dihydropteridine diphosphate 4 aminobenzoate 2 amino 4 hydroxydihydropteridine 6 methenyltransferase (EC 2.5.1.15), encoded by Flavobacterium_sp._S21_bc17__testmultiplegenomes.RAST.CDS.2478 or Flavobacterium_sp._S21_bc17__testmultiplegenomes.RAST.CDS.3199.
- L-Glutamine + Chorismate <=> L-Glutamate + 4-amino-4-deoxychorismate in the cytosol. chorismate L glutamine aminotransferase (EC 2.6.1.85), encoded by Flavobacterium_sp._S21_bc17__testmultiplegenomes.RAST.CDS.2386 or Flavobacterium_sp._S21_bc17__testmultiplegenomes.RAST.CDS.2255.
- 4-amino-4-deoxychorismate => H+ + Pyruvate + 4-Aminobenzoate in the cytosol. 4 amino 4 deoxychorismate pyruvate lyase (EC 4.1.3.38), encoded by Flavobacterium_sp._S21_bc17__testmultiplegenomes.RAST.CDS.685.
- H+ + NADH + 6,7-Dihydrobiopterin <=> NAD+ + Tetrahydrobiopterin in the cytosol. 5 6 7 8 tetrahydrobiopterin NAD plus oxidoreductase (EC 1.5.1.34, 1.6.99.7), encoded by Flavobacterium_sp._S21_bc17__testmultiplegenomes.RAST.CDS.2382 or Flavobacterium_sp._S21_bc17__testmultiplegenomes.RAST.CDS.1948 or Flavobacterium_sp._S21_bc17__testmultiplegenomes.RAST.CDS.2414 or Flavobacterium_sp._S21_bc17__testmultiplegenomes.RAST.CDS.1280 or Flavobacterium_sp._S21_bc17__testmultiplegenomes.RAST.CDS.1484.
- H+ + NADPH + 6,7-Dihydrobiopterin <=> NADP+ + Tetrahydrobiopterin in the cytosol. 5 6 7 8 tetrahydrobiopterin NADP plus oxidoreductase (EC 1.5.1.34), encoded by Flavobacterium_sp._S21_bc17__testmultiplegenomes.RAST.CDS.1948 or Flavobacterium_sp._S21_bc17__testmultiplegenomes.RAST.CDS.2382 or Flavobacterium_sp._S21_bc17__testmultiplegenomes.RAST.CDS.1484 or Flavobacterium_sp._S21_bc17__testmultiplegenomes.RAST.CDS.1280 or Flavobacterium_sp._S21_bc17__testmultiplegenomes.RAST.CDS.2414.

Subsystem: Folate biosynthesis